One subsystem of Path2Models BMID000000141998, a genome-scale metabolic model of Drosophila melanogaster: 10 reactions and 11 genes.
The model assigns no subsystems; reactions are grouped by the KEGG pathway of their KEGG reaction, so a group may be only a fragment of its pathway. Arrows are two-way because the pipeline did not curate directions.

- H(+) + UDP + procollagen 5-(D-galactosyloxy)-L-lysine <-> UDP-alpha-D-galactose + a [procollagen]-5-hydroxy-L-lysine in the intracellular. UDPgalactose:procollagen-5-hydroxy-L-lysine D-galactosyltransferase (EC 2.4.1.50), encoded by CG31915 [Dmel_CG31915].
- CMP-N-acetyl-beta-neuraminate + MNXM7897 <-> MNXM13321 + CMP in the intracellular. CMP-N-acetylneuraminate:beta-D-galactosyl-(1->4)-N-acetyl-D-glucosaminyl-glycoprotein alpha-(2->3)-N-acetylneuraminyltransferase (EC 2.4.99.6), encoded by SiaT [Dmel_CG4871].
- CMP-N-acetyl-beta-neuraminate + MNXM7897 <-> MNXM13330 + CMP in the intracellular. CMP-N-acetylneuraminate:beta-D-galactosyl-(1->4)-N-acetyl-beta-D-glucosamine alpha-(2->6)-N-acetylneuraminyltransferase (EC 2.4.99.1), encoded by SiaT [Dmel_CG4871].
- UDP + MNXM9275 <-> UDP-N-acetyl-alpha-D-glucosamine(2-) + MNXM7901 in the intracellular. UDP-D-GlcNAc:O-L-fucosylpeptide 3-beta-N-acetyl-D-glucosaminyltransferase (EC 2.4.1.222), encoded by fng [Dmel_CG10580].
- UDP-D-glucose(2-) + MNXM7901 <-> MNXM13367 + UDP in the intracellular. MNXR61099_i (EC 2.4.1.-), encoded by CG9109 [Dmel_CG9109].
- GDP-beta-L-fucose(2-) + Protein serine <-> GDP(2-) + MNXM7901 in the intracellular. GDP-beta-L-fucose:polypeptide O-alpha-L-fucosyltransferase (EC 2.4.1.221), encoded by O-fut1 [Dmel_CG12366] or O-fut2 [Dmel_CG14789].
- UDP-N-acetyl-alpha-D-glucosamine(2-) + Protein serine <-> MNXM13377 + UDP in the intracellular. MNXR61094_i (EC 2.4.1.-), encoded by sxc [Dmel_CG10392].
- UDP + MNXM9307 <-> UDP-D-glucose(2-) + Protein serine in the intracellular. MNXR61098_i (EC 2.4.1.-), encoded by rumi [Dmel_CG31152].
- Dolichyl phosphate D-mannose + Protein serine <-> MNXM7893 + Dolichyl phosphate in the intracellular. MNXR48822_i (EC 2.4.1.109), encoded by tw [Dmel_CG12311] or rt [Dmel_CG6097].
- UDP-alpha-D-xylose + MNXM9307 <-> MNXM13349 + UDP in the intracellular. MNXR61084_i (EC 2.4.2.-), encoded by shams [Dmel_CG9996].

Genes: CG31915, CG9109, SiaT, fng, O-fut1, O-fut2, rumi, shams, sxc, tw, rt

Subsystem: Other types of O-glycan biosynthesis